KBase model GCF_000253035.1: Fatty acid elongation
Organism: Parachlamydia acanthamoebae UV-7
18 reactions and 3 genes.
The model file names no subsystems; reactions are grouped by the subsystem or pathway that their identifiers have in BiGG, VMH, KEGG or MetaCyc, so a group may be only a fragment of its pathway.

reaction | equation | compartment | EC | gene rule | PMID
rxn03239_c0: (S)-3-Hydroxyhexadecanoyl-CoA:NAD+ oxidoreductase | NAD + (S)-3-Hydroxyhexadecanoyl-CoA <-> NADH + H+ + 3-Oxopalmitoyl-CoA | cytosol | 1.1.1.211, 1.1.1.35 | PUV_RS03565 | -
rxn02804_c0: myristoyl-CoA:acetylCoA C-myristoyltransferase | Acetyl-CoA + Myristoyl-CoA <-> CoA + 3-Oxopalmitoyl-CoA | cytosol | 2.3.1.155, 2.3.1.16 | PUV_RS03560 | -
rxn03248_c0: Hexanoyl-CoA:acetyl-CoA C-acyltransferase | Acetyl-CoA + Hexanoyl-CoA <-> CoA + 3-Oxooctanoyl-CoA | cytosol | 2.3.1.16 | PUV_RS03560 | -
rxn03246_c0: (S)-Hydroxyoctanoyl-CoA:NAD+ oxidoreductase | NAD + (S)-Hydroxyoctanoyl-CoA <-> NADH + H+ + 3-Oxooctanoyl-CoA | cytosol | 1.1.1.211, 1.1.1.35 | PUV_RS03565 | -
rxn03245_c0: (S)-Hydroxydecanoyl-CoA hydro-lyase | (S)-Hydroxydecanoyl-CoA <-> H2O + (2E)-Decenoyl-CoA | cytosol | 4.2.1.17, 4.2.1.74 | PUV_RS01205 and PUV_RS03565 | -
rxn02911_c0: (S)-3-Hydroxydodecanoyl-CoA hydro-lyase | (S)-3-Hydroxydodecanoyl-CoA <-> H2O + (2E)-Dodecenoyl-CoA | cytosol | 4.2.1.17, 4.2.1.74 | PUV_RS01205 and PUV_RS03565 | -
rxn06777_c0: (S)-3-Hydroxytetradecanoyl-CoA:NAD+ oxidoreductase | NAD + (S)-3-Hydroxytetradecanoyl-CoA <-> NADH + H+ + 3-Oxotetradecanoyl-CoA | cytosol | 1.1.1.211, 1.1.1.35 | PUV_RS03565 | -
rxn06510_c0: Lauroyl-CoA:acetyl-CoA C-acyltransferase | Acetyl-CoA + Lauroyl-CoA <-> CoA + 3-Oxotetradecanoyl-CoA | cytosol | 2.3.1.16 | PUV_RS03560 | -
rxn03240_c0: (S)-3-Hydroxyhexadecanoyl-CoA hydro-lyase | (S)-3-Hydroxyhexadecanoyl-CoA <-> H2O + (2E)-Hexadecenoyl-CoA | cytosol | 4.2.1.17, 4.2.1.74 | PUV_RS01205 and PUV_RS03565 | -
rxn03244_c0: (S)-Hydroxydecanoyl-CoA:NAD+ oxidoreductase | NAD + (S)-Hydroxydecanoyl-CoA <-> NADH + H+ + 3-Oxodecanoyl-CoA | cytosol | 1.1.1.211, 1.1.1.35 | PUV_RS03565 | -
rxn02680_c0: Octanoyl-CoA:acetyl-CoA C-acyltransferase | Acetyl-CoA + Octanoyl-CoA <-> CoA + 3-Oxodecanoyl-CoA | cytosol | 2.3.1.16 | PUV_RS03560 | -
rxn03247_c0: (S)-Hydroxyoctanoyl-CoA hydro-lyase | (S)-Hydroxyoctanoyl-CoA <-> H2O + (2E)-Octenoyl-CoA | cytosol | 4.2.1.17, 4.2.1.74 | PUV_RS01205 and PUV_RS03565 | -
rxn03243_c0: Decanoyl-CoA:acetyl-CoA C-acyltransferase | Acetyl-CoA + Decanoyl-CoA <-> CoA + 3-Oxododecanoyl-CoA | cytosol | 2.3.1.16 | PUV_RS03560 | -
rxn03242_c0: (S)-3-Hydroxydodecanoyl-CoA:NAD+ oxidoreductase | NAD + (S)-3-Hydroxydodecanoyl-CoA <-> NADH + H+ + 3-Oxododecanoyl-CoA | cytosol | 1.1.1.211, 1.1.1.35 | PUV_RS03565 | -
rxn03249_c0: (S)-Hydroxyhexanoyl-CoA:NAD+ oxidoreductase | NAD + (S)-Hydroxyhexanoyl-CoA <-> NADH + H+ + 3-Oxohexanoyl-CoA | cytosol | 1.1.1.211, 1.1.1.35 | PUV_RS03565 | -
rxn00874_c0: butanoyl-CoA:acetyl-CoA C-butanoyltransferase | Acetyl-CoA + Butyryl-CoA <-> CoA + 3-Oxohexanoyl-CoA | cytosol | 2.3.1.16, 2.3.1.9 | PUV_RS03560 or PUV_RS03560 | -
rxn03241_c0: (S)-3-Hydroxytetradecanoyl-CoA hydro-lyase | (S)-3-Hydroxytetradecanoyl-CoA <-> H2O + (2E)-Tetradecenoyl-CoA | cytosol | 4.2.1.17, 4.2.1.74 | PUV_RS01205 and PUV_RS03565 | -
rxn03250_c0: (S)-Hydroxyhexanoyl-CoA hydro-lyase | (S)-Hydroxyhexanoyl-CoA -> H2O + (2E)-Hexenoyl-CoA | cytosol | 4.2.1.-, 4.2.1.17, 4.2.1.74 | - | -

Genes: PUV_RS03565, PUV_RS03560, PUV_RS01205